Galactose metabolism in an organism or community that the file does not name
Subsystem of Strepto (27410/group-assignment-2021-Group-69420-lycopene-production-in-S.cerevisiae), a genome-scale metabolic model of an organism or community that the file does not name. It holds 3 reactions and 2 genes.
The model file names no subsystems; reactions are grouped by the subsystem or pathway that their identifiers have in BiGG, VMH, KEGG or MetaCyc, so a group may be only a fragment of its pathway.

1. Galactose 1 phosphate uridylyltransferase (GALT), EC 2.7.7.64
   Alpha-D-Galactose 1-phosphate + H+ + UTP <=> Diphosphate + UDPgalactose  (cytosol)
   Genes: WP_011028787.1

2. Beta-glucuronidase (tryptophanyl) (GLCAASE3)
   H2O + Tryptophanyl-beta-D-glucuronide => D-Glucuronate + H+ + L-Tryptophan  (cytosol)
   Genes: WP_011027341.1

3. Glucuronosyltransferase (tryptophanyl) (GLCURT)
   L-Tryptophan + UDP-D-glucuronate <=> UDP + Tryptophanyl-beta-D-glucuronide  (cytosol)